Cardiolipin Biosynthesis CL(18:1(11Z)/16:0/18:1(11Z)/18:2(9Z,12Z)) (SMP0078619, PW079635)

Organism: Bos taurus
Category: Metabolite Pathway / Metabolic
Propagated by homology from SMP0028421

Summary
Cardiolipin (CL) is an important component of the inner mitochondrial membrane where it constitutes about 20% of the total lipid composition. It is essential for the optimal function of numerous enzymes that are involved in mitochondrial energy metabolism. (Wikipedia) Cardiolipin biosynthesis occurs mainly in the mitochondria, but there also exists an alternative synthesis route for CDP-diacylglycerol that takes place in the endoplasmic reticulum. This second route may supplement this pathway. All membrane-localized enzymes are coloured dark green in the image. First, dihydroxyacetone phosphate (or glycerone phosphate) from glycolysis is used by the cytosolic enzyme glycerol-3-phosphate dehydrogenase [NAD(+)] to synthesize sn-glycerol 3-phosphate. Second, the mitochondrial outer membrane enzyme glycerol-3-phosphate acyltransferase esterifies an acyl-group to the sn-1 position of sn-glycerol 3-phosphate to form 1-acyl-sn-glycerol 3-phosphate (lysophosphatidic acid or LPA). Third, the enzyme 1-acyl-sn-glycerol-3-phosphate acyltransferase converts LPA into phosphatidic acid (PA or 1,2-diacyl-sn-glycerol 3-phosphate) by esterifying an acyl-group to the sn-2 position of the glycerol backbone. PA is then transferred to the inner mitochondrial membrane to continue cardiolipin synthesis. Fourth, magnesium-dependent phosphatidate cytidylyltransferase catalyzes the conversion of PA into CDP-diacylglycerol. Fifth, CDP-diacylglycerol--glycerol-3-phosphate 3-phosphatidyltransferase synthesizes phosphatidylglycerophosphate (PGP). Sixth, phosphatidylglycerophosphatase and protein-tyrosine phosphatase dephosphorylates PGP to form phosphatidylglycerol (PG). Last, cardiolipin synthase catalyzes the synthesis of cardiolipin by transferring a phosphatidyl group from a second CDP-diacylglycerol to PG. It requires a divalent metal cation cofactor.

Reactions
1. NADH + Dihydroxyacetone phosphate + Hydrogen Ion => NAD + Glycerol 3-phosphate; enzyme: Glycerol-3-phosphate dehydrogenase [NAD(+)], cytoplasmic (GPD1)
2. Glycerol 3-phosphate + cis-Vaccenoyl-CoA => Coenzyme A + LPA(18:1(11Z)/0:0); enzyme: Dihydroxyacetone phosphate acyltransferase (GNPAT)
3. Palmityl-CoA + LPA(18:1(11Z)/0:0) => Coenzyme A + PA(18:1(11Z)/16:0); enzyme: 1-acyl-sn-glycerol-3-phosphate acyltransferase delta (AGPAT4)
4. Transport: PA(18:1(11Z)/16:0) [Mitochondrial Outer Membrane] => PA(18:1(11Z)/16:0) [Mitochondrial Inner Membrane]
5. Cytidine triphosphate + PA(18:1(11Z)/16:0) => CDP-DG(18:1(11Z)/16:0) + Pyrophosphate; enzyme: Phosphatidate cytidylyltransferase 2 (CDS2); EC 2.7.7.41
6. CDP-DG(18:1(11Z)/16:0) + Glycerol 3-phosphate => Cytidine monophosphate + PGP(18:1(11Z)/16:0); enzyme: CDP-diacylglycerol--glycerol-3-phosphate 3-phosphatidyltransferase, mitochondrial (PGS1); EC 2.7.8.5
7. Water + PGP(18:1(11Z)/16:0) => PG(18:1(11Z)/16:0) + Phosphate; enzyme: Protein tyrosine phosphatase, mitochondrial 1 (PTPMT1)
8. PG(18:1(11Z)/16:0) + CDP-DG(18:1(11Z)/18:2(9Z,12Z)) => Cytidine monophosphate + CL(18:1(11Z)/16:0/18:1(11Z)/18:2(9Z,12Z)); enzyme: CRLS1 protein (CRLS1)

Linked pathways
Glycolysis via Dihydroxyacetone phosphate

Proteins
Glycerol-3-phosphate dehydrogenase [NAD(+)], cytoplasmic (GPD1, Q5EA88); Phosphatidate cytidylyltransferase 2 (CDS2, A0JNC1); Dihydroxyacetone phosphate acyltransferase (GNPAT, A4IF87); CDP-diacylglycerol--glycerol-3-phosphate 3-phosphatidyltransferase, mitochondrial (PGS1, Q2KJ28); CRLS1 protein (CRLS1, A5PJS7); Protein tyrosine phosphatase, mitochondrial 1 (PTPMT1, Q2NKZ7); 1-acyl-sn-glycerol-3-phosphate acyltransferase delta (AGPAT4, Q5E9R2)

Metabolites
CDP-DG(18:1(11Z)/16:0); CDP-DG(18:1(11Z)/18:2(9Z,12Z)); CL(18:1(11Z)/16:0/18:1(11Z)/18:2(9Z,12Z)); Coenzyme A; Cytidine monophosphate; Cytidine triphosphate; Dihydroxyacetone phosphate; Glycerol 3-phosphate; Hydrogen Ion; LPA(18:1(11Z)/0:0); NAD; NADH; PA(18:1(11Z)/16:0); PG(18:1(11Z)/16:0); PGP(18:1(11Z)/16:0); Palmityl-CoA; Phosphate; Pyrophosphate; Water; cis-Vaccenoyl-CoA

References
PMID 22409430, PMID 16305752, PMID 19393038